# Metabolic pathways - Pseudonocardia autotrophica (part 8 of 9)
KEGG pathway paut01100
Organism: Pseudonocardia autotrophica (Prokaryotes > Bacteria > Actinomycetota > Pseudonocardia)
Derived from the reference map by orthology, which does not show that the pathway is active here.

Further reactions
* 2-Dehydro-3-deoxy-L-arabinonate <=> 2,5-Dioxopentanoate. 2-Dehydro-3-deoxy-L-arabinonate <=> 2,5-Dioxopentanoate + H2O (R02278, EC 4.2.1.43). Catalysed by 2-keto-3-deoxy-L-arabinonate dehydratase: Pdca_64040.
* O-Succinyl-L-homoserine <=> 2-Oxobutanoate. O-Succinyl-L-homoserine + H2O <=> 2-Oxobutanoate + Succinate + Ammonia (R00999, EC 2.5.1.48). Catalysed by cystathionine gamma-synthase: metB.
* O-Succinyl-L-homoserine <=> L-Homocysteine. O-Succinyl-L-homoserine + Hydrogen sulfide <=> L-Homocysteine + Succinate (R01288, EC 2.5.1.48). Catalysed by cystathionine gamma-synthase: metB.
* Indole-3-acetaldehyde <=> Indole-3-acetate. Indole-3-acetaldehyde + NAD+ + H2O <=> Indole-3-acetate + NADH + H+ (R02678, EC 1.2.1.3). Catalysed by aldehyde dehydrogenase (NAD+): Pdca_05910, Pdca_20790, Pdca_29420, Pdca_37900, Pdca_38390, Pdca_39800, Pdca_47800, Pdca_50910, Pdca_50970, Pdca_52740.
* (Indol-3-yl)acetamide <=> Indole-3-acetate. (Indol-3-yl)acetamide + H2O <=> Indole-3-acetate + Ammonia (R03096, EC 3.5.1.4). Catalysed by amidase: Pdca_02920, Pdca_07750, Pdca_14600, Pdca_20950, amiE, Pdca_59680, Pdca_63020, Pdca_63240, Pdca_65720.
* (Indol-3-yl)acetamide <=> 3-Indoleacetonitrile. (Indol-3-yl)acetamide <=> 3-Indoleacetonitrile + H2O (R04020, EC 4.2.1.84). Catalysed by nitrile hydratase subunit alpha: nthA (Pdca_20940), Pdca_63260; nitrile hydratase subunit beta: Pdca_20930, Pdca_63250.
* 3-Indoleacetonitrile <=> Indole-3-acetate. 3-Indoleacetonitrile + 2 H2O <=> Indole-3-acetate + Ammonia (R03093, EC 3.5.5.1). Catalysed by nitrilase: Pdca_63180.
* Phenylacetyl-CoA <=> Phenylacetic acid. Phenylacetyl-CoA + H2O <=> Phenylacetic acid + CoA (R09840, EC 3.1.2.-). Catalysed by acyl-CoA thioesterase: Pdca_67780.
* 3-Oxoadipate <=> 2-Maleylacetate. 3-Oxoadipate + NAD+ <=> 2-Maleylacetate + NADH + H+ (R02988, EC 1.3.1.32). Catalysed by maleylacetate reductase: Pdca_03790, Pdca_45410.
* 3-Oxoadipate <=> 2-Maleylacetate. 3-Oxoadipate + NADP+ <=> 2-Maleylacetate + NADPH + H+ (R02989, EC 1.3.1.32). Catalysed by maleylacetate reductase: Pdca_03790, Pdca_45410.
* L-Formylkynurenine <=> Formylanthranilate. L-Formylkynurenine + H2O <=> Formylanthranilate + L-Alanine (R03936, EC 3.7.1.3). Catalysed by kynureninase: Pdca_12760.
* Anthranilate <=> L-Kynurenine. L-Kynurenine + H2O <=> Anthranilate + L-Alanine (R00987, EC 3.7.1.3). Catalysed by kynureninase: Pdca_12760.
* Anthranilate <=> 3-Hydroxyanthranilate. Anthranilate + FADH2 + Oxygen <=> 3-Hydroxyanthranilate + FAD + H2O (R09517, EC 1.14.14.8). Catalysed by anthranilate 3-monooxygenase (FAD) / 4-hydroxyphenylacetate 3-monooxygenase: Pdca_66900.
* 2-Aminophenol <=> 2-Aminophenoxazin-3-one. 4 2-Aminophenol + 3 Oxygen <=> 2 2-Aminophenoxazin-3-one + 6 H2O (R00074, EC 1.10.3.4). Catalysed by o-aminophenol oxidase: cotA (Pdca_55480).
* 3-Hydroxyanthranilate <=> Cinnavalininate. 2 3-Hydroxyanthranilate + 4 Oxygen <=> Cinnavalininate + 2 Superoxide + 2 Hydrogen peroxide + 2 H+ (R02670, EC 1.11.1.21, 1.11.1.6). Catalysed by catalase: katA; catalase-peroxidase: katG.
* Nicotinate D-ribonucleotide <=> Nicotinate. Nicotinate D-ribonucleotide + Diphosphate + ADP + Orthophosphate <=> Nicotinate + 5-Phospho-alpha-D-ribose 1-diphosphate + ATP + H2O + H+ (R01724, EC 6.3.4.21). Catalysed by nicotinate phosphoribosyltransferase: pncB (Pdca_14290).
* Nicotinate <=> Nicotinamide. Nicotinamide + H2O <=> Nicotinate + Ammonia (R01268, EC 3.5.1.19). Catalysed by nicotinamidase/pyrazinamidase: pncA (Pdca_14280).
* Nicotinate D-ribonucleotide <=> Deamino-NAD+. Deamino-NAD+ + H2O <=> AMP + Nicotinate D-ribonucleotide (R03004, EC 3.6.1.22). Catalysed by NAD+ diphosphatase: nudC (Pdca_12230).
* Nicotinate D-ribonucleotide <=> Nicotinate D-ribonucleoside. Nicotinate D-ribonucleotide + H2O <=> Nicotinate D-ribonucleoside + Orthophosphate (R03346, EC 3.1.3.5). Catalysed by 5'-nucleotidase: Pdca_14320; 5'-nucleotidase: nagD; 5'/3'-nucleotidase: surE.
* Nicotinate D-ribonucleoside <=> Nicotinate. Nicotinate D-ribonucleoside + Orthophosphate <=> Nicotinate + alpha-D-Ribose 1-phosphate + H+ (R02295, EC 2.4.2.1). Catalysed by purine-nucleoside phosphorylase: punA.
* NAD+ <=> NADP+. ATP + NAD+ <=> ADP + NADP+ (R00104, EC 2.7.1.23). Catalysed by NAD+ kinase: nadK2 (Pdca_40670).
* NAD+ <=> NADP+. NADPH + NAD+ <=> NADP+ + NADH (R00112, EC 1.6.1.1). Catalysed by NAD(P) transhydrogenase: udhA (Pdca_23320).
* NAD+ <=> NADP+. NADPH + NAD+ + H+ <=> NADP+ + NADH + H+ (R13176, EC 7.1.1.1). Catalysed by proton-translocating NAD(P)+ transhydrogenase subunit alpha: Pdca_58310, Pdca_58320; proton-translocating NAD(P)+ transhydrogenase subunit beta: pntB (Pdca_58300).
* dGDP <=> dGTP. dGTP + Pyruvate <=> dGDP + Phosphoenolpyruvate (R01858, EC 2.7.1.40). Catalysed by pyruvate kinase: pyk.
* dGDP <=> dGMP. ATP + dGMP <=> ADP + dGDP (R02090, EC 2.7.4.8). Catalysed by guanylate kinase: gmk.
* dCDP <=> dCMP. ATP + dCMP <=> ADP + dCDP (R01665, EC 2.7.4.25). Catalysed by CMP/dCMP kinase: cmk.
* 4-Methyl-2-oxopentanoate <=> L-Leucine. L-Leucine + H2O + NAD+ <=> 4-Methyl-2-oxopentanoate + Ammonia + NADH + H+ (R01088, EC 1.4.1.9). Catalysed by leucine dehydrogenase: Pdca_36130.
* Links Enzyme N6-(lipoyl)lysine + 4-Methyl-2-oxopentanoate and [Dihydrolipoyllysine-residue (2-methylpropanoyl)transferase] S-(3-methylbutanoyl)dihydrolipoyllysine. 4-Methyl-2-oxopentanoate + Enzyme N6-(lipoyl)lysine <=> [Dihydrolipoyllysine-residue (2-methylpropanoyl)transferase] S-(3-methylbutanoyl)dihydrolipoyllysine + CO2 (R01702, EC 1.2.4.4). Catalysed by 2-oxoisovalerate dehydrogenase E1 component subunit alpha: Pdca_36100, pdhA; 2-oxoisovalerate dehydrogenase E1 component subunit beta: Pdca_36110, pdhB.
* L-Alanine <=> Pyruvate. L-Alanine + NAD+ + H2O <=> Pyruvate + Ammonia + NADH + H+ (R00396, EC 1.4.1.1). Catalysed by alanine dehydrogenase: ald (Pdca_56330); alanine dehydrogenase: Pdca_12820.
* L-Alanine <=> D-Alanine (R00401, EC 5.1.1.1). Catalysed by alanine racemase: alr (Pdca_57830).
* Formate <=> CO2. Formate + NAD+ <=> H+ + CO2 + NADH (R00519, EC 1.17.1.9). Catalysed by formate dehydrogenase: Pdca_50890; formate dehydrogenase major subunit: Pdca_21160; formate dehydrogenase iron-sulfur subunit: Pdca_21170; formate dehydrogenase subunit delta: Pdca_21150; formate dehydrogenase subunit gamma: Pdca_21180.
* N(omega)-Hydroxyarginine <=> Nitric oxide. 2 N(omega)-Hydroxyarginine + Reduced flavodoxin + 2 Oxygen <=> 2 L-Citrulline + 2 Nitric oxide + Oxidized flavodoxin + 2 H2O (R11713, EC 1.14.14.47). Catalysed by nitric-oxide synthase, bacterial: Pdca_67640.
* 4-Guanidinobutanamide <=> 4-Guanidinobutanoate. 4-Guanidinobutanamide + H2O <=> 4-Guanidinobutanoate + Ammonia (R03180, EC 3.5.1.4). Catalysed by amidase: Pdca_02920, Pdca_07750, Pdca_14600, Pdca_20950, amiE, Pdca_59680, Pdca_63020, Pdca_63240, Pdca_65720.
* D-Arginine <=> 5-Guanidino-2-oxopentanoate. D-Arginine + H2O + Oxygen <=> 5-Guanidino-2-oxopentanoate + Ammonia + Hydrogen peroxide (R02923, EC 1.4.3.3). Catalysed by D-amino-acid oxidase: Pdca_60840.
* L-Arginine <=> N(omega)-Hydroxyarginine. 2 L-Arginine + 2 Reduced flavodoxin + 2 Oxygen <=> 2 N(omega)-Hydroxyarginine + 2 Oxidized flavodoxin + 2 H2O (R11712, EC 1.14.14.47). Catalysed by nitric-oxide synthase, bacterial: Pdca_67640.
* L-Citrulline <=> L-Arginine. 2 L-Arginine + 3 Reduced flavodoxin + 4 Oxygen <=> 2 L-Citrulline + 2 Nitric oxide + 3 Oxidized flavodoxin + 4 H2O (R11711, EC 1.14.14.47). Catalysed by nitric-oxide synthase, bacterial: Pdca_67640.
* Indole <=> L-Tryptophan. L-Serine + Indole <=> L-Tryptophan + H2O (R00674, EC 4.2.1.20). Catalysed by tryptophan synthase alpha chain: trpA; tryptophan synthase beta chain: trpB; tryptophan synthase beta chain: trpB2.
* Pyridoxal phosphate <=> Pyridoxamine phosphate. Pyridoxamine phosphate + H2O + Oxygen <=> Pyridoxal phosphate + Ammonia + Hydrogen peroxide (R00277, EC 1.4.3.5). Catalysed by pyridoxamine 5'-phosphate oxidase: pdxH.
* D-Gluconic acid <=> D-Glucono-1,5-lactone. D-Glucono-1,5-lactone + H2O <=> D-Gluconic acid (R01519, EC 3.1.1.17). Catalysed by gluconolactonase: Pdca_08260.
* D-Gluconic acid <=> 6-Phospho-D-gluconate. ATP + D-Gluconic acid <=> ADP + 6-Phospho-D-gluconate (R01737, EC 2.7.1.12). Catalysed by gluconokinase: aroK (Pdca_12670).
* O-Phospho-L-serine <=> L-Cysteine. O-Phospho-L-serine + Hydrogen sulfide <=> L-Cysteine + Orthophosphate (R07274, EC 2.5.1.47). Catalysed by cysteine synthase: cysK_2.
* O-Phospho-L-serine <=> S-Sulfo-L-cysteine. O-Phospho-L-serine + Thiosulfate <=> S-Sulfo-L-cysteine + Orthophosphate (R12092, EC 2.8.5.1). Catalysed by S-sulfo-L-cysteine synthase (3-phospho-L-serine-dependent): Pdca_05570, Pdca_71290.
* Thiamine <=> 5-(2-Hydroxyethyl)-4-methylthiazole + 4-Amino-5-hydroxymethyl-2-methylpyrimidine. Thiamine + H2O <=> 4-Amino-5-hydroxymethyl-2-methylpyrimidine + 5-(2-Hydroxyethyl)-4-methylthiazole + H+ (R02133, EC 3.5.99.2). Catalysed by thiaminase (transcriptional activator TenA): Pdca_59050, Pdca_60830.
* 4-Amino-5-aminomethyl-2-methylpyrimidine <=> 4-Amino-5-hydroxymethyl-2-methylpyrimidine. 4-Amino-5-aminomethyl-2-methylpyrimidine + H2O <=> 4-Amino-5-hydroxymethyl-2-methylpyrimidine + Ammonia (R09993, EC 3.5.99.2). Catalysed by thiaminase (transcriptional activator TenA): Pdca_59050, Pdca_60830.
* Androstenedione <=> Androsta-1,4-diene-3,17-dione. Androstenedione + Acceptor <=> Androsta-1,4-diene-3,17-dione + Reduced acceptor (R09884, EC 1.3.99.4). Catalysed by 3-oxosteroid 1-dehydrogenase: Pdca_05130.
* 3-Hydroxy-9,10-secoandrosta-1,3,5(10)-triene-9,17-dione <=> 3,4-Dihydroxy-9,10-secoandrosta-1,3,5(10)-triene-9,17-dione. 3-Hydroxy-9,10-secoandrosta-1,3,5(10)-triene-9,17-dione + Reduced FMN + Oxygen <=> 3,4-Dihydroxy-9,10-secoandrosta-1,3,5(10)-triene-9,17-dione + FMN + H2O (R09819, EC 1.14.14.12). Catalysed by 3-hydroxy-9,10-secoandrosta-1,3,5(10)-triene-9,17-dione monooxygenase: Pdca_45790; 3-hydroxy-9,10-secoandrosta-1,3,5(10)-triene-9,17-dione monooxygenase reductase component: Pdca_21060, Pdca_41000.
* 3-[(3aS,4S,7aS)-7a-Methyl-1,5-dioxo-octahydro-1H-inden-4-yl]propanoate <=> 3-[(3aS,4S,7aS)-7a-Methyl-1,5-dioxo-octahydro-1H-inden-4-yl]propanoyl-CoA. ATP + 3-[(3aS,4S,7aS)-7a-Methyl-1,5-dioxo-octahydro-1H-inden-4-yl]propanoate + CoA <=> AMP + Diphosphate + 3-[(3aS,4S,7aS)-7a-Methyl-1,5-dioxo-octahydro-1H-inden-4-yl]propanoyl-CoA (R10769, EC 6.2.1.41). Catalysed by HIP---CoA ligase: fadD3 (Pdca_08270).
* 5-Methylbarbiturate <=> 3-Oxo-3-ureidoisobutyrate. 5-Methylbarbiturate + H2O <=> 3-Oxo-3-ureidoisobutyrate (R10777, EC 3.5.2.1). Catalysed by barbiturase: Pdca_02970.
* Thymine <=> Thymidine. Thymidine + Orthophosphate <=> Thymine + 2-Deoxy-D-ribose 1-phosphate (R01570, EC 2.4.2.4). Catalysed by thymidine phosphorylase: deoA (Pdca_57120).
* dTTP <=> dTMP. dTTP + H2O <=> dTMP + Diphosphate (R11323, EC 3.6.1.-). Catalysed by nucleoside triphosphate pyrophosphatase: maf.
* Thymidine <=> dTMP. dTMP + H2O <=> Thymidine + Orthophosphate (R01569, EC 3.1.3.5). Catalysed by 5'-nucleotidase: Pdca_14320; 5'-nucleotidase: nagD; 5'/3'-nucleotidase: surE.
* 7,8-Diaminononanoate <=> 8-Amino-7-(carboxyamino)nonanoate. 7,8-Diaminononanoate + CO2 <=> 8-Amino-7-(carboxyamino)nonanoate (R12933, EC 6.3.3.3). Catalysed by dethiobiotin synthetase: Pdca_24070, bioD.
* 3-Hydroxypimeloyl-CoA <=> 3-Oxopimeloyl-CoA. 3-Hydroxypimeloyl-CoA + NAD+ <=> 3-Oxopimeloyl-CoA + NADH + H+ (R05305, EC 1.1.1.35). Catalysed by 3-hydroxyacyl-CoA dehydrogenase / enoyl-CoA hydratase / 3-hydroxybutyryl-CoA epimerase: fadB_1.
* 3-Oxopimeloyl-CoA <=> Glutaryl-CoA. 3-Oxopimeloyl-CoA + CoA <=> Glutaryl-CoA + Acetyl-CoA (R05586, EC 2.3.1.16). Catalysed by acetyl-CoA acyltransferase: fadA_1, fadA_2, Pdca_35890, Pdca_39720, fadA_3.
* Biotin <=> Biotinyl-5'-AMP. ATP + Biotin <=> Diphosphate + Biotinyl-5'-AMP (R01074, EC 6.3.4.15). Catalysed by BirA family transcriptional regulator, biotin operon repressor / biotin---[acetyl-CoA-carboxylase] ligase: birA (Pdca_56730).
* Biotinyl-5'-AMP <=> Holo-[carboxylase]. Biotinyl-5'-AMP + Apo-[carboxylase] <=> AMP + Holo-[carboxylase] (R05145, EC 6.3.4.15). Catalysed by BirA family transcriptional regulator, biotin operon repressor / biotin---[acetyl-CoA-carboxylase] ligase: birA.
* Urea <=> Urea-1-carboxylate. ATP + Urea + HCO3- <=> ADP + Orthophosphate + Urea-1-carboxylate (R00774, EC 6.3.4.6). Catalysed by urea/guanidine carboxylase: Pdca_34540.
* Urea <=> HCO3-. Urea + 2 H2O <=> HCO3- + 2 Ammonia (R13420, EC 3.5.1.5). Catalysed by urease subunit alpha: ureC (Pdca_36510), ureC1 (Pdca_38590); urease subunit beta: ureB (Pdca_36500); urease subunit gamma: ureA (Pdca_36490); urease subunit gamma/beta: ureAB (Pdca_38580).
* HCO3- <=> CO2. HCO3- + H+ <=> CO2 + H2O (R10092, EC 4.2.1.1). Catalysed by carbonic anhydrase: Pdca_23870, ecaB (Pdca_28830), Pdca_42720, Pdca_44240.
* ADP-glucose <=> alpha-Maltose 1-phosphate. ADP-glucose + D-Glucose 1-phosphate <=> ADP + alpha-Maltose 1-phosphate (R11530, EC 2.4.1.342). Catalysed by alpha-maltose-1-phosphate synthase: Pdca_11390.
* alpha-Maltose 1-phosphate <=> Amylose. alpha-Maltose 1-phosphate + Amylose(n) <=> Orthophosphate + Amylose(n+2) (R09994, EC 2.4.99.16). Catalysed by starch synthase (maltosyl-transferring): glgE (Pdca_54250).
* Maltose <=> D-Glucose. Maltose + H2O <=> 2 D-Glucose (R00028, EC 3.2.1.20). Catalysed by alpha-glucosidase: Pdca_13790.
* Maltose <=> D-Glucose. Amylose + n D-Glucose <=> n Maltose (R05196, EC 2.4.1.25). Catalysed by 4-alpha-glucanotransferase: malQ.
* Maltose <=> alpha-Maltose 1-phosphate. ATP + Maltose <=> ADP + alpha-Maltose 1-phosphate (R09945, EC 2.7.1.175). Catalysed by maltokinase: mak (Pdca_54270).
* S-Adenosyl-L-homocysteine <=> S-Inosyl-L-homocysteine. S-Adenosyl-L-homocysteine + H2O <=> S-Inosyl-L-homocysteine + Ammonia (R00193, EC 3.5.4.28). Catalysed by 5-methylthioadenosine/S-adenosylhomocysteine deaminase: mtaD, Pdca_67800.
* 4a-Hydroxytetrahydrobiopterin <=> Dihydrobiopterin. 4a-Hydroxytetrahydrobiopterin <=> Dihydrobiopterin + H2O (R04734, EC 4.2.1.96). Catalysed by 4a-hydroxytetrahydrobiopterin dehydratase: Pdca_11030, Pdca_60970.
* Naringenin <=> Naringenin 7-O-beta-D-glucoside. Naringenin 7-O-beta-D-glucoside + H2O <=> Naringenin + beta-D-Glucose (R13081, EC 3.2.1.21). Catalysed by beta-glucosidase: Pdca_52570.
* Tyramine <=> 4-Hydroxyphenylacetaldehyde. Tyramine + H2O + Oxygen <=> 4-Hydroxyphenylacetaldehyde + Ammonia + Hydrogen peroxide (R02382, EC 1.4.3.21). Catalysed by primary-amine oxidase: tynA.
* 1,3-Diaminopropane <=> 3-Aminopropanal. 1,3-Diaminopropane + Oxygen + H2O <=> 3-Aminopropanal + Ammonia + Hydrogen peroxide (R03139, EC 1.4.3.21). Catalysed by primary-amine oxidase: tynA.
* Ectoine <=> 5-Hydroxyectoine. Ectoine + 2-Oxoglutarate + Oxygen <=> 5-Hydroxyectoine + Succinate + CO2 (R08050, EC 1.14.11.55). Catalysed by ectoine hydroxylase: ectD (Pdca_62800).
* (S)-4-Hydroxymandelonitrile <=> Dhurrin. Dhurrin + H2O <=> (S)-4-Hydroxymandelonitrile + beta-D-Glucose (R10035, EC 3.2.1.21). Catalysed by beta-glucosidase: Pdca_52570.
* Reduced FMN <=> FMN. Reduced FMN + NADP+ <=> FMN + NADPH + H+ (R05706, EC 1.5.1.38). Catalysed by FMN reductase: Pdca_41010.
* Reduced FMN <=> Prenylated FMNH2. Dimethylallyl phosphate + Reduced FMN <=> Prenylated FMNH2 + Orthophosphate (R11225, EC 2.5.1.129). Catalysed by flavin prenyltransferase: ubiX.
* Formaldehyde <=> Formate. Formaldehyde + NAD+ + H2O <=> Formate + NADH + H+ (R00604, EC 1.2.1.46). Catalysed by glutathione-independent formaldehyde dehydrogenase: fdh (Pdca_35140).
* Formaldehyde <=> Formate. 2 Formaldehyde + H2O <=> Formate + Methanol (R00614, EC 1.2.98.1). Catalysed by formaldehyde dismutase / methanol dehydrogenase: Pdca_61440, Pdca_62050.
* S-(Hydroxymethyl)glutathione <=> S-Formylglutathione. S-(Hydroxymethyl)glutathione + NAD+ <=> S-Formylglutathione + NADH + H+ (R06983, EC 1.1.1.284). Catalysed by S-(hydroxymethyl)glutathione dehydrogenase / alcohol dehydrogenase: Pdca_29430, Pdca_39810.
* Methylamine <=> N-Methyl-L-glutamate. Methylamine + L-Glutamate <=> Ammonia + N-Methyl-L-glutamate (R01586, EC 2.1.1.21). Catalysed by methylamine---glutamate N-methyltransferase subunit A: Pdca_09630; methylamine---glutamate N-methyltransferase subunit B: Pdca_09620; methylamine---glutamate N-methyltransferase subunit C: Pdca_09610.
* Trimethylamine <=> Betaine. Acetyl phosphate + Trimethylamine + Thioredoxin disulfide + H2O <=> Betaine + Orthophosphate + Thioredoxin (R07228, EC 1.21.4.4). Catalysed by glycine/sarcosine/betaine reductase complex component A: grdA (Pdca_16400); glycine/sarcosine/betaine reductase complex component C subunit beta: Pdca_16380.
* D-Galacturonate <=> D-Galactaro-1,5-lactone. D-Galacturonate + NAD+ <=> D-Galactaro-1,5-lactone + NADH + H+ (R10841, EC 1.1.1.203). Catalysed by uronate dehydrogenase: Pdca_11890.
* D-Galactaro-1,4-lactone <=> 5-Dehydro-4-deoxy-D-glucarate (R10847, EC 5.5.1.27). Catalysed by D-galactarolactone cycloisomerase: Pdca_64030.
* Acetone <=> Methyl acetate. Acetone + NADPH + H+ + Oxygen <=> Methyl acetate + NADP+ + H2O (R10704, EC 1.14.13.226). Catalysed by acetone monooxygenase (methyl acetate-forming): Pdca_23100.
* Methyl acetate <=> Acetate. Methyl acetate + H2O <=> Acetate + Methanol (R10705, EC 3.1.1.114). Catalysed by methyl acetate hydrolase: Pdca_36860.
* Molybdoenzyme molybdenum cofactor <=> Guanylyl molybdenum cofactor. Molybdoenzyme molybdenum cofactor + GTP <=> Guanylyl molybdenum cofactor + Diphosphate (R11581, EC 2.7.7.77). Catalysed by molybdenum cofactor guanylyltransferase: Pdca_33640.
* Sarcosine <=> Betaine. 2 S-Adenosyl-L-methionine + Sarcosine <=> 2 S-Adenosyl-L-homocysteine + Betaine (R10061, EC 2.1.1.157). Catalysed by sarcosine/dimethylglycine N-methyltransferase: Pdca_14790.
* Dopamine <=> 3,4-Dihydroxyphenylacetaldehyde. Dopamine + H2O + Oxygen <=> 3,4-Dihydroxyphenylacetaldehyde + Ammonia + Hydrogen peroxide (R04300, EC 1.4.3.21). Catalysed by primary-amine oxidase: tynA.
* 5-Oxoproline <=> L-Glutamate. ATP + 5-Oxoproline + 2 H2O <=> ADP + Orthophosphate + L-Glutamate (R00251, EC 3.5.2.9). Catalysed by 5-oxoprolinase (ATP-hydrolysing) subunit A: Pdca_34570, Pdca_64280.
* Propanoate <=> Propanoyl-CoA. ATP + Propanoate + CoA <=> AMP + Diphosphate + Propanoyl-CoA (R00925, EC 6.2.1.1, 6.2.1.17). Catalysed by acetyl-CoA synthetase: acs_1, acs_2, acs_3, Pdca_49030, Pdca_62990, Pdca_63290; propionyl-CoA synthetase: Pdca_06660.
* D-Tagatose 6-phosphate <=> D-Tagatose 1,6-bisphosphate. D-Tagatose 6-phosphate + ATP <=> D-Tagatose 1,6-bisphosphate + ADP (R03236, EC 2.7.1.11). Catalysed by 6-phosphofructokinase 1: pfkA.
* D-Tagatose 6-phosphate <=> D-Tagatose 1,6-bisphosphate. CTP + D-Tagatose 6-phosphate <=> CDP + D-Tagatose 1,6-bisphosphate (R03237, EC 2.7.1.11). Catalysed by 6-phosphofructokinase 1: pfkA.
* D-Tagatose 6-phosphate <=> D-Tagatose 1,6-bisphosphate. UTP + D-Tagatose 6-phosphate <=> UDP + D-Tagatose 1,6-bisphosphate (R03238, EC 2.7.1.11). Catalysed by 6-phosphofructokinase 1: pfkA.
* D-Tagatose 6-phosphate <=> D-Tagatose 1,6-bisphosphate. ITP + D-Tagatose 6-phosphate <=> IDP + D-Tagatose 1,6-bisphosphate (R03239, EC 2.7.1.11). Catalysed by 6-phosphofructokinase 1: pfkA.
* myo-Inositol 4-phosphate <=> myo-Inositol. myo-Inositol 4-phosphate + H2O <=> myo-Inositol + Orthophosphate (R01186, EC 3.1.3.25). Catalysed by myo-inositol-1(or 4)-monophosphatase: suhB_1, suhB_3.
* Glycerone <=> Glycerone phosphate. Phosphoenolpyruvate + Glycerone <=> Pyruvate + Glycerone phosphate (R01012, EC 2.7.1.121). Catalysed by phosphoenolpyruvate---glycerone phosphotransferase subunit DhaK: Pdca_49790; phosphoenolpyruvate---glycerone phosphotransferase subunit DhaL: Pdca_49780.
* 4-Aminobutyraldehyde <=> 4-Aminobutanoate. 4-Aminobutyraldehyde + NADP+ + H2O <=> 4-Aminobutanoate + NADPH + H+ (R01986, EC 1.2.1.3). Catalysed by aldehyde dehydrogenase (NAD+): Pdca_05910, Pdca_20790, Pdca_29420, Pdca_37900, Pdca_38390, Pdca_39800, Pdca_47800, Pdca_50910, Pdca_50970, Pdca_52740.
* 4-Aminobutyraldehyde <=> 4-Aminobutanoate. 4-Aminobutyraldehyde + NAD+ + H2O <=> 4-Aminobutanoate + NADH + H+ (R02549, EC 1.2.1.3). Catalysed by aldehyde dehydrogenase (NAD+): Pdca_05910, Pdca_20790, Pdca_29420, Pdca_37900, Pdca_38390, Pdca_39800, Pdca_47800, Pdca_50910, Pdca_50970, Pdca_52740.
* N-Methylputrescine <=> 1-Methylpyrrolinium. N-Methylputrescine + Oxygen + H+ <=> 1-Methylpyrrolinium + Hydrogen peroxide + Ammonia (R04027, EC 1.4.3.21). Catalysed by primary-amine oxidase: tynA.
* Putrescine <=> N-Acetylputrescine. Acetyl-CoA + Putrescine <=> CoA + N-Acetylputrescine (R01154, EC 2.3.1.57). Catalysed by diamine N-acetyltransferase: Pdca_17360.
* Putrescine <=> 4-Aminobutyraldehyde. Putrescine + Pyruvate <=> 4-Aminobutyraldehyde + L-Alanine (R08714, EC 2.6.1.113). Catalysed by putrescine---pyruvate transaminase: Pdca_57780.
* 3,4-Dihydroxymandelaldehyde <=> 3,4-Dihydroxyphenylethyleneglycol. 3,4-Dihydroxyphenylethyleneglycol + NAD+ <=> 3,4-Dihydroxymandelaldehyde + NADH + H+ (R04880, EC 1.1.1.1). Catalysed by S-(hydroxymethyl)glutathione dehydrogenase / alcohol dehydrogenase: Pdca_29430, Pdca_39810; alcohol dehydrogenase, propanol-preferring: Pdca_27050, Pdca_39410.
* Creatinine <=> N-Methylhydantoin. Creatinine + H2O <=> N-Methylhydantoin + Ammonia (R02922, EC 3.5.4.21). Catalysed by cytosine/creatinine deaminase: Pdca_58200.
* N-Methylhydantoin <=> N-Carbamoylsarcosine. ATP + N-Methylhydantoin + 2 H2O <=> ADP + Orthophosphate + N-Carbamoylsarcosine (R03187, EC 3.5.2.14). Catalysed by N-methylhydantoinase A: Pdca_02930, Pdca_05790, Pdca_21630, Pdca_25350, Pdca_35820, Pdca_45510, Pdca_57750, Pdca_60060; N-methylhydantoinase B: Pdca_02940, Pdca_05780, Pdca_25360, Pdca_45500, Pdca_57760, Pdca_60050.
* L-Glutamate 5-semialdehyde <=> L-Glutamate. L-Glutamate 5-semialdehyde + NAD+ + H2O <=> L-Glutamate + NADH + H+ (R00245, EC 1.2.1.88). Catalysed by RHH-type transcriptional regulator, proline utilization regulon repressor / proline dehydrogenase / delta 1-pyrroline-5-carboxylate dehydrogenase: Pdca_25460.
* 3'-Phosphoadenylyl sulfate <=> Adenylyl sulfate. 3'-Phosphoadenylyl sulfate + H2O <=> Adenylyl sulfate + Orthophosphate (R00508, EC 3.1.3.7). Catalysed by bifunctional oligoribonuclease and PAP phosphatase NrnA: Pdca_19550.
* Parapyruvate <=> Pyruvate. Parapyruvate <=> 2 Pyruvate (R00008, EC 4.1.3.17). Catalysed by 4-hydroxy-4-methyl-2-oxoglutarate aldolase: Pdca_42140, Pdca_48090, Pdca_52460.
* UDP-L-arabinose <=> UDP-L-arabinofuranose (R09009, EC 5.4.99.9). Catalysed by UDP-galactopyranose mutase: glf.
* Arabinan <=> L-Arabinose. Arabinan + H2O <=> Arabinan + L-Arabinose (R01762, EC 3.2.1.55). Catalysed by alpha-L-arabinofuranosidase: Pdca_02320.
* sn-Glycerol 3-phosphate <=> Glycerol. sn-Glycerol 3-phosphate + H2O <=> Glycerol + Orthophosphate (R00841, EC 3.1.3.21). Catalysed by glycerol-1-phosphatase: Pdca_16110, Pdca_40700.
* sn-Glycerol 3-phosphate <=> Glycerone phosphate. sn-Glycerol 3-phosphate + NAD+ <=> Glycerone phosphate + NADH + H+ (R00842, EC 1.1.1.94). Catalysed by glycerol-3-phosphate dehydrogenase (NAD(P)+): gpsA (Pdca_53280).
* sn-Glycerol 3-phosphate <=> Glycerone phosphate. sn-Glycerol 3-phosphate + NADP+ <=> Glycerone phosphate + NADPH + H+ (R00844, EC 1.1.1.94). Catalysed by glycerol-3-phosphate dehydrogenase (NAD(P)+): gpsA.
* sn-Glycerol 3-phosphate <=> Glycerol. ATP + Glycerol <=> ADP + sn-Glycerol 3-phosphate (R00847, EC 2.7.1.30). Catalysed by glycerol kinase: glpK_1 (Pdca_17120), glpK_2 (Pdca_17150).
* sn-Glycerol 3-phosphate <=> Glycerone phosphate. sn-Glycerol 3-phosphate + FAD <=> Glycerone phosphate + FADH2 (R00848, EC 1.1.5.3). Catalysed by glycerol-3-phosphate dehydrogenase: Pdca_17110.
* N-Acetyl-D-glucosamine 6-phosphate <=> D-Glucosamine 6-phosphate. N-Acetyl-D-glucosamine 6-phosphate + H2O <=> D-Glucosamine 6-phosphate + Acetate (R02059, EC 3.5.1.25). Catalysed by N-acetylglucosamine-6-phosphate deacetylase: Pdca_18430.
* cis-4-Hydroxy-D-proline <=> 1-Pyrroline-4-hydroxy-2-carboxylate. cis-4-Hydroxy-D-proline + Oxygen <=> 1-Pyrroline-4-hydroxy-2-carboxylate + Hydrogen peroxide (R04221, EC 1.4.3.3). Catalysed by D-amino-acid oxidase: Pdca_60840.
* Ethanolamine <=> Acetaldehyde. Ethanolamine <=> Acetaldehyde + Ammonia (R00749, EC 4.3.1.7). Catalysed by ethanolamine ammonia-lyase large subunit: eutB (Pdca_59180); ethanolamine ammonia-lyase small subunit: Pdca_59190.
* CDP-diacylglycerol <=> Phosphatidylglycerophosphate. CDP-diacylglycerol + sn-Glycerol 3-phosphate <=> CMP + Phosphatidylglycerophosphate (R01801, EC 2.7.8.5). Catalysed by CDP-diacylglycerol---glycerol-3-phosphate 3-phosphatidyltransferase: pgsA_1 (Pdca_19920).
* CDP-diacylglycerol + Phosphatidylglycerol <=> Cardiolipin. Phosphatidylglycerol + CDP-diacylglycerol <=> Cardiolipin + CMP (R02030, EC 2.7.8.41). Catalysed by cardiolipin synthase (CMP-forming): Pdca_34910.
* D-Glucose 6-phosphate <=> D-Glucose. ATP + D-Glucose <=> ADP + D-Glucose 6-phosphate (R00299, EC 2.7.1.2). Catalysed by glucokinase: glk, Pdca_45900.
* D-Glucose 6-phosphate <=> D-Fructose 6-phosphate (R00771, EC 5.3.1.9). Catalysed by glucose-6-phosphate isomerase: pgi_1, pgi_2.
* D-Glucose 6-phosphate <=> 1D-myo-Inositol 3-phosphate (R07324, EC 5.5.1.4). Catalysed by myo-inositol-1-phosphate synthase: Pdca_68000.
* D-Ornithine <=> 5-Amino-2-oxopentanoic acid. D-Ornithine + H2O + Oxygen <=> 5-Amino-2-oxopentanoic acid + Ammonia + Hydrogen peroxide (R02457, EC 1.4.3.3). Catalysed by D-amino-acid oxidase: Pdca_60840.
* Glutathione <=> Cys-Gly. Glutathione + H2O <=> Cys-Gly + L-Glutamate (R00494, EC 3.4.19.13). Catalysed by gamma-glutamyltranspeptidase / glutathione hydrolase: ggt (Pdca_00860).
* Cys-Gly <=> Glycine + L-Cysteine. Cys-Gly + H2O <=> L-Cysteine + Glycine (R00899, EC 3.4.11.1, 3.4.11.2). Catalysed by leucyl aminopeptidase: pepA (Pdca_24650); aminopeptidase N: pepN (Pdca_52760).
* Glutathione <=> (5-L-Glutamyl)-L-amino acid. Glutathione + L-Amino acid <=> Cys-Gly + (5-L-Glutamyl)-L-amino acid (R01262, EC 2.3.2.2). Catalysed by gamma-glutamyltranspeptidase / glutathione hydrolase: ggt.
* R-S-Glutathione <=> R-S-Cysteinylglycine. R-S-Glutathione + H2O <=> R-S-Cysteinylglycine + L-Glutamate (R03916, EC 2.3.2.2). Catalysed by gamma-glutamyltranspeptidase / glutathione hydrolase: ggt.
* R-S-Cysteinylglycine <=> S-Substituted L-cysteine. R-S-Cysteinylglycine + H2O <=> S-Substituted L-cysteine + Glycine (R04951, EC 3.4.11.1, 3.4.11.2). Catalysed by leucyl aminopeptidase: pepA; aminopeptidase N: pepN.
* Glutathione disulfide <=> Glutathione. 2 Glutathione + ROOH <=> Glutathione disulfide + H2O + ROH (R12578, EC 1.11.1.27). Catalysed by glutaredoxin/glutathione-dependent peroxiredoxin: Pdca_26620.
* L-Fuculose 1-phosphate <=> Glycerone phosphate. L-Fuculose 1-phosphate <=> Glycerone phosphate + (S)-Lactaldehyde (R02262, EC 4.1.2.17). Catalysed by L-fuculose-phosphate aldolase: Pdca_21410, fucA.
* Nitroalkane <=> Nitrite. Ethylnitronate + Oxygen + Reduced FMN <=> Acetaldehyde + Nitrite + FMN + H2O (R00025, EC 1.13.12.16). Catalysed by nitronate monooxygenase: Pdca_10380, Pdca_50510.
* Peptide <=> L-Proline. Peptide + H2O <=> L-Proline + Peptide (R00135, EC 3.4.11.5). Catalysed by proline iminopeptidase: Pdca_46030.
* (R)-Malate <=> Pyruvate. (R)-Malate + NAD+ <=> Pyruvate + CO2 + NADH + H+ (R00215, EC 1.1.1.83). Catalysed by tartrate dehydrogenase/decarboxylase / D-malate dehydrogenase: Pdca_28430, ttuC (Pdca_49470).
* 4-Carboxy-4-hydroxy-2-oxoadipate <=> Oxaloacetate. 4-Carboxy-4-hydroxy-2-oxoadipate <=> Oxaloacetate + Pyruvate (R00350, EC 4.1.3.17). Catalysed by 4-hydroxy-4-methyl-2-oxoglutarate aldolase: Pdca_42140, Pdca_48090, Pdca_52460.
* 4-Hydroxy-2-oxoglutarate <=> Glyoxylate. 4-Hydroxy-2-oxoglutarate <=> Pyruvate + Glyoxylate (R00470, EC 4.1.3.42). Catalysed by 2-dehydro-3-deoxyphosphogluconate aldolase / (4S)-4-hydroxy-2-oxoglutarate aldolase: Pdca_35710, Pdca_63980.
* Formamide <=> Ammonia. Formamide + H2O <=> Formate + Ammonia (R00524, EC 3.5.1.49). Catalysed by formamidase: Pdca_00370.
* Nitrile <=> Ammonia. Nitrile + 2 H2O <=> Carboxylate + Ammonia (R00540, EC 3.5.5.1). Catalysed by nitrilase: Pdca_63180.
* L-Asparagine <=> L-Aspartate. ATP + L-Aspartate + L-Glutamine + H2O <=> AMP + Diphosphate + L-Asparagine + L-Glutamate (R00578, EC 6.3.5.4). Catalysed by asparagine synthase (glutamine-hydrolysing): Pdca_15170, asnB (Pdca_24760).
* ITP <=> IMP. ITP + H2O <=> IMP + Diphosphate (R00720, EC 3.6.1.66). Catalysed by XTP/dITP diphosphohydrolase: Pdca_14420.
* ITP <=> IDP. ATP + IDP <=> ADP + ITP (R00722, EC 2.7.4.6). Catalysed by nucleoside-diphosphate kinase: ndk.
* Ethanol <=> Acetaldehyde. Ethanol + NAD+ <=> Acetaldehyde + NADH + H+ (R00754, EC 1.1.1.1). Catalysed by S-(hydroxymethyl)glutathione dehydrogenase / alcohol dehydrogenase: Pdca_29430, Pdca_39810; alcohol dehydrogenase, propanol-preferring: Pdca_27050, Pdca_39410.
* Mannitol <=> D-Fructose. Mannitol + NAD+ <=> D-Fructose + NADH + H+ (R00868, EC 1.1.1.67). Catalysed by mannitol 2-dehydrogenase: Pdca_35540.
* D-Sorbitol <=> D-Fructose. D-Sorbitol + NAD+ <=> D-Fructose + NADH + H+ (R00875, EC 1.1.1.14). Catalysed by L-iditol 2-dehydrogenase: Pdca_02740, Pdca_07790, Pdca_25700.
* Dolichyl phosphate D-mannose <=> GDP-mannose + Dolichyl phosphate. GDP-mannose + Dolichyl phosphate <=> GDP + Dolichyl phosphate D-mannose (R01009, EC 2.4.1.83). Catalysed by dolichol-phosphate mannosyltransferase: Pdca_33980.
* D-Ribose <=> D-Ribose 5-phosphate. ATP + D-Ribose <=> ADP + D-Ribose 5-phosphate (R01051, EC 2.7.1.15). Catalysed by ribokinase: Pdca_13640, rbsK_1 (Pdca_20840), rbsK_2 (Pdca_59570).
* Butanal <=> Butanoyl-CoA. Butanal + CoA + NAD+ <=> Butanoyl-CoA + NADH + H+ (R01172, EC 1.2.1.10). Catalysed by acetaldehyde dehydrogenase (acetylating): Pdca_49400; acetaldehyde dehydrogenase: mhpF.
* O-Acetyl-L-homoserine <=> L-Homocysteine. O-Acetyl-L-homoserine + Hydrogen sulfide <=> L-Homocysteine + Acetate (R01287, EC 2.5.1.49). Catalysed by O-acetylhomoserine (thiol)-lyase: metY, Pdca_42260.
* 5-Methylcytosine <=> Thymine. 5-Methylcytosine + H2O <=> Thymine + Ammonia (R01411, EC 3.5.4.1). Catalysed by cytosine/creatinine deaminase: Pdca_58200.
* D-Xylose <=> D-Xylulose (R01432, EC 5.3.1.5). Catalysed by xylose isomerase: xylA.
* Cob(I)alamin <=> Cobamide coenzyme. ATP + Cob(I)alamin <=> Triphosphate + Cobamide coenzyme (R01492, EC 2.5.1.17). Catalysed by cob(I)alamin adenosyltransferase: Pdca_55010; cob(I)alamin adenosyltransferase: cobO.
* Deoxycytidine <=> dCMP. dCMP + H2O <=> Deoxycytidine + Orthophosphate (R01664, EC 3.1.3.5). Catalysed by 5'-nucleotidase: Pdca_14320; 5'-nucleotidase: nagD; 5'/3'-nucleotidase: surE.
* Pyridoxal <=> Pyridoxine. Pyridoxine + NADP+ <=> Pyridoxal + NADPH + H+ (R01708, EC 1.1.1.65). Catalysed by pyridoxine 4-dehydrogenase: Pdca_21810.
